# Carbon fixation in photosynthetic organisms - Yersinia pseudotuberculosis EP2/+
KEGG pathway ypr00710
Organism: Yersinia pseudotuberculosis EP2/+ (Prokaryotes > Bacteria > Enterobacteria > Yersinia)
Projected from a reference pathway through KEGG orthologs, so not all of it need apply to this organism.
Class: Metabolism > Energy metabolism

## CAM (Crassulacean acid metabolism), dark (module M00168, complete in this genome)
1) Phosphoenolpyruvate + CO2 => Oxaloacetate. Orthophosphate + Oxaloacetate <=> H2O + Phosphoenolpyruvate + CO2 (R00345, EC 4.1.1.31). Catalysed by phosphoenolpyruvate carboxylase: BZ20_2014.
2) Oxaloacetate => (S)-Malate. (S)-Malate + NAD+ <=> Oxaloacetate + NADH + H+ (R00342, EC 1.1.1.37). Catalysed by malate dehydrogenase: mdh (BZ20_1648).

## Reductive pentose phosphate cycle (Calvin cycle) (module M00165, partly present)
1) CO2 + D-Ribulose 1,5-bisphosphate => 3-Phospho-D-glycerate. Reaction R00024. No gene is listed for this step.
2) 3-Phospho-D-glycerate => 3-Phospho-D-glyceroyl phosphate. ATP + 3-Phospho-D-glycerate <=> ADP + 3-Phospho-D-glyceroyl phosphate (R01512, EC 2.7.2.3). Catalysed by phosphoglycerate kinase: BZ20_3000.
3) 3-Phospho-D-glyceroyl phosphate => D-Glyceraldehyde 3-phosphate. D-Glyceraldehyde 3-phosphate + Orthophosphate + NAD+ <=> 3-Phospho-D-glyceroyl phosphate + NADH + H+ (R01061, EC 1.2.1.12). Catalysed by glyceraldehyde 3-phosphate dehydrogenase (phosphorylating): gap (BZ20_27).
4) D-Glyceraldehyde 3-phosphate <=> Glycerone phosphate (R01015, EC 5.3.1.1). Catalysed by triosephosphate isomerase (TIM): tpiA (BZ20_2040).
5) D-Glyceraldehyde 3-phosphate + Glycerone phosphate => D-Fructose 1,6-bisphosphate. D-Fructose 1,6-bisphosphate <=> Glycerone phosphate + D-Glyceraldehyde 3-phosphate (R01068, EC 4.1.2.13). Catalysed by fructose-bisphosphate aldolase, class II: BZ20_2290, fbaA (BZ20_3001).
6) D-Fructose 1,6-bisphosphate => D-Fructose 6-phosphate. D-Fructose 1,6-bisphosphate + H2O <=> D-Fructose 6-phosphate + Orthophosphate (R00762, EC 3.1.3.11). Catalysed by fructose-1,6-bisphosphatase II: glpX (BZ20_2036); fructose-1,6-bisphosphatase I: BZ20_1652.
7) D-Fructose 6-phosphate + D-Glyceraldehyde 3-phosphate <=> D-Erythrose 4-phosphate + D-Xylulose 5-phosphate (R01067, EC 2.2.1.1). Catalysed by transketolase: BZ20_1241, BZ20_1242, tkt (BZ20_2998).
8) D-Erythrose 4-phosphate + Glycerone phosphate => Sedoheptulose 1,7-bisphosphate. Sedoheptulose 1,7-bisphosphate <=> Glycerone phosphate + D-Erythrose 4-phosphate (R01829, EC 4.1.2.13). Catalysed by fructose-bisphosphate aldolase, class II: BZ20_2290, fbaA.
9) From the product of step 7: D-Erythrose 4-phosphate + D-Fructose 6-phosphate => Sedoheptulose 7-phosphate + D-Glyceraldehyde 3-phosphate. Sedoheptulose 7-phosphate + D-Glyceraldehyde 3-phosphate <=> D-Erythrose 4-phosphate + D-Fructose 6-phosphate (R08575, EC 2.2.1.2). Catalysed by transaldolase: tal (BZ20_1489).
10) From the product of step 8: Sedoheptulose 1,7-bisphosphate => Sedoheptulose 7-phosphate. Reaction R01845. No gene is listed for this step.
11) Sedoheptulose 7-phosphate + D-Glyceraldehyde 3-phosphate <=> D-Ribose 5-phosphate + D-Xylulose 5-phosphate (R01641, EC 2.2.1.1). Catalysed by transketolase: BZ20_1241, BZ20_1242, tkt.
12) D-Ribose 5-phosphate <=> D-Ribulose 5-phosphate (R01056, EC 5.3.1.6). Catalysed by ribose 5-phosphate isomerase A: rpiA (BZ20_3006), rpiA (BZ20_657); ribose 5-phosphate isomerase B: rpiB (BZ20_1278).
13) From the product of step 11: D-Xylulose 5-phosphate => D-Ribulose 5-phosphate. D-Ribulose 5-phosphate <=> D-Xylulose 5-phosphate (R01529, EC 5.1.3.1). Catalysed by ribulose-phosphate 3-epimerase: rpe (BZ20_2349).
14) D-Ribulose 5-phosphate => D-Ribulose 1,5-bisphosphate. ATP + D-Ribulose 5-phosphate <=> ADP + D-Ribulose 1,5-bisphosphate (R01523, EC 2.7.1.19). Catalysed by phosphoribulokinase: BZ20_2369.

## Further reactions
Oxaloacetate => Phosphoenolpyruvate. ATP + Oxaloacetate <=> ADP + Phosphoenolpyruvate + CO2 (R00341, EC 4.1.1.49). Catalysed by phosphoenolpyruvate carboxykinase (ATP): pckA (BZ20_2332).
(S)-Malate <=> Pyruvate + CO2. (S)-Malate + NADP+ <=> Pyruvate + CO2 + NADPH + H+ (R00216, EC 1.1.1.40). Catalysed by malate dehydrogenase (oxaloacetate-decarboxylating)(NADP+): BZ20_3451.

## Modules complete in this genome
CAM (Crassulacean acid metabolism), dark (M00168)
